One subsystem of target_model_Cluster03_t1pks_t3pks_nrps (kaist-sbml/gem), a genome-scale metabolic model of an organism or community that the file does not name: 13 reactions and 16 genes.

reaction | equation | compartment | EC | gene rule | PMID
phosphoribosylpyrophosphate synthetase | ATP + alpha-D-Ribose 5-phosphate <-> AMP + H+ + 5-Phospho-alpha-D-ribose 1-diphosphate | cytoplasm | 2.7.6.1 | SVEN_RS14580 | -
ATP phosphoribosyltransferase | 5-Phospho-alpha-D-ribose 1-diphosphate + ATP -> 1-(5-Phosphoribosyl)-ATP + Diphosphate | cytoplasm | 2.4.2.17 | SVEN_RS05030 | -
phosphoribosyl-ATP pyrophosphatase | 1-(5-Phosphoribosyl)-ATP + H2O -> Diphosphate + H+ + 1-(5-Phosphoribosyl)-AMP | cytoplasm | 3.6.1.31 | SVEN_RS05035 | -
phosphoribosyl-AMP cyclohydrolase | 1-(5-Phosphoribosyl)-AMP + H2O -> 1-(5-Phosphoribosyl)-5-[(5-phosphoribosylamino)methylideneamino]imidazole-4-carboxamide | cytoplasm | 3.5.4.19 | SVEN_RS08330 | -
1-(5-phosphoribosyl)-5-[(5-phosphoribosylamino)methylideneamino)imidazole-4-carboxamide isomerase (irreversible) | 1-(5-Phosphoribosyl)-5-[(5-phosphoribosylamino)methylideneamino]imidazole-4-carboxamide -> 5-[(5-phospho-1-deoxyribulos-1-ylamino)methylideneamino]-1-(5-phosphoribosyl)imidazole-4-carboxamide | cytoplasm | - | SVEN_RS08360 | -
Imidazole-glycerol-3-phosphate synthase | L-Glutamine + 5-[(5-phospho-1-deoxyribulos-1-ylamino)methylideneamino]-1-(5-phosphoribosyl)imidazole-4-carboxamide -> H+ + D-erythro-1-(Imidazol-4-yl)glycerol 3-phosphate + L-Glutamate + 5-Amino-1-(5-Phospho-D-ribosyl)imidazole-4-carboxamide | cytoplasm | 2.4.2.-, 4.1.3.-, 4.3.2. | SVEN_RS08350 and SVEN_RS08365 | -
imidazoleglycerol-phosphate dehydratase | D-erythro-1-(Imidazol-4-yl)glycerol 3-phosphate -> H2O + 3-(Imidazol-4-yl)-2-oxopropyl phosphate | cytoplasm | 4.2.1.19 | SVEN_RS08375 | -
histidinol-phosphate transaminase | L-Glutamate + 3-(Imidazol-4-yl)-2-oxopropyl phosphate -> L-Histidinol phosphate + 2-Oxoglutarate | cytoplasm | 2.6.1.9 | SVEN_RS07360 or SVEN_RS08380 or SVEN_RS18335 | -
histidinol-phosphatase | L-Histidinol phosphate + H2O -> L-Histidinol + Phosphate | cytoplasm | 3.1.3.15 | SVEN_RS24135 | -
histidinol dehydrogenase | L-Histidinol + H2O + 2 Nicotinamide adenine dinucleotide -> 2 Nicotinamide adenine dinucleotide - reduced + L-Histidine + 3 H+ | cytoplasm | 1.1.1.23 | SVEN_RS08385 | -
histidase | L-Histidine -> Ammonium + Urocanate | cytoplasm | - | SVEN_RS22855 | -
urocanase | Urocanate + H2O -> 4-Imidazolone-5-propanoate | cytoplasm | 4.2.1.49 | SVEN_RS13940 | -
imidazolonepropionase | 4-Imidazolone-5-propanoate + H2O -> N-Formimidoyl-L-glutamate + H+ | cytoplasm | 3.5.2, 3.5.2.7 | SVEN_RS13925 | -

Subsystem: Histidine Metabolism